# Cardiolipin Biosynthesis CL(14:0/14:0/20:0/22:1(11Z)) (PW008251)

Organism: Saccharomyces cerevisiae S288C
Source: YMDB

## Proteins
Probable 1-acyl-sn-glycerol-3-phosphate acyltransferase (SLC1, YDL052C, P33333); Glycerol-3-phosphate O-acyltransferase 1 (GPT1, YBL011W, P32784); Glycerol-3-phosphate O-acyltransferase 2 (GPT2, YKR067W, P36148); Lysophospholipid acyltransferase (ALE1, YOR175C, Q08548); CDP-diacylglycerol--glycerol-3-phosphate 3-phosphatidyltransferase (PGS1, YCL004W, P25578); Phosphatidate cytidylyltransferase (CDS1, YBR029C, P38221); Cardiolipin synthase (CRD1, YDL142C, Q07560); Lipase 5 (TGL5, YOR081C, Q12043); Lipase 4 (TGL4, YKR089C, P36165); Phosphatidylglycerophosphatase GEP4, mitochondrial (GEP4, YHR100C, P38812); Taz1p (N1NWI7); Cld1p (N1P9W4); Mitochondrial distribution and morphology protein 35 (MDM35, YKL053C-A, O60200); Mitochondrial distribution and morphology protein 10 (MDM10, YAL010C, P18409); Maintenance of mitochondrial morphology protein 1 (MMM1, YLL006W, P41800); Mitochondrial distribution and morphology protein 34 (MDM34, YGL219C, P53083); Phosphatidate cytidylyltransferase, mitochondrial (TAM41, YGR046W, P53230); Protein UPS1, mitochondrial (UPS1, YLR193C, Q05776); Lysophosphatidic acid:oleoyl-CoA acyltransferase 1 (LOA1, YPR139C, Q06508); Mitochondrial distribution and morphology protein 12 (MDM12, YOL009C, Q92328)

## Metabolites
Coenzyme A; Glycerol 3-phosphate; Pyrophosphate; LPA(16:0/0:0); Cytidine triphosphate; Palmityl-CoA; Dihydroxyacetone phosphate; Cytidine monophosphate; NADPH; NADP; hexadec-2-enoyl-CoA; palmitoyl-CoA; hydron; water; phosphate; PA(16:0/16:1(9Z)); CL(14:0/14:0/20:0/22:1(11Z)); 1-MLCL(0:0/14:0/14:0/20:0); 2-MLCL(14:0/14:0/20:0/0:0); CDP-DG(14:0/14:0); CDP-DG(16:0/16:0); PA(14:0/14:0); PG(14:0/14:0); Glycerone phosphate; PGP(14:0/14:0)

## Reactions of these enzymes among the pathway's metabolites
1. CDP-DG(16:0/16:0) + Glycerol 3-phosphate => PGP(14:0/14:0) + hydron + Cytidine monophosphate; enzyme: CDP-diacylglycerol--glycerol-3-phosphate 3-phosphatidyltransferase (PGS1)
2. PGP(14:0/14:0) + water => phosphate + PG(14:0/14:0); enzyme: Phosphatidylglycerophosphatase GEP4, mitochondrial (GEP4)
3. PG(14:0/14:0) + CDP-DG(16:0/16:0) => Cytidine monophosphate + Hydrogen Ion + CL(14:0/14:0/20:0/22:1(11Z)); enzyme: Cardiolipin synthase (CRD1)
4. CL(14:0/14:0/20:0/22:1(11Z)) => 1-MLCL(0:0/14:0/14:0/20:0); enzyme: Cld1p (N1P9W4)
5. PA(14:0/14:0) + hydron + Cytidine triphosphate => Pyrophosphate + CDP-DG(14:0/14:0); enzyme: Phosphatidate cytidylyltransferase (CDS1), Phosphatidate cytidylyltransferase, mitochondrial (TAM41)
6. CDP-DG(14:0/14:0) + Glycerol 3-phosphate => PGP(14:0/14:0) + hydron + Cytidine monophosphate; enzyme: CDP-diacylglycerol--glycerol-3-phosphate 3-phosphatidyltransferase (PGS1)
7. 2-MLCL(14:0/14:0/20:0/0:0) => CL(14:0/14:0/20:0/22:1(11Z)); enzyme: Taz1p (N1NWI7)